Peptidoglycan biosynthesis in an organism or community that the file does not name
Subsystem of Cherry (AsaLap/PlantGEMs), a genome-scale metabolic model of an organism or community that the file does not name. It holds 6 reactions and 5 genes.

reaction | equation | compartment | EC | gene rule | PMID
glycosyl transferase family 28 protein | Undecaprenyl-diphospho-N-acetylmuramoyl-L-alanyl-D-glutamyl-L-lysyl-D-alanyl-D-alanine + UDP-N-acetyl-D-glucosamine => Undecaprenyl-diphospho-N-acetylmuramoyl-(N-acetylglucosamine)-L-alanyl-D-glutamyl-L-lysyl-D-alanyl-D-alanine + UDP | cytosol | 2.4.1.227 | mRNA:000567F_QUIVER_OBJg0463441 | -
glutamine synthetase, putative | ATP_c + Undecaprenyl-diphospho-N-acetylmuramoyl-(N-acetylglucosamine)-L-alanyl-D-glutamyl-L-lysyl-D-alanyl-D-alanine + NH3_c => Undecaprenyl-diphospho-N-acetylmuramoyl-(N-acetylglucosamine)-L-alanyl-D-glutaminyl-L-lysyl-D-alanyl-D-alanine + ADP_c + Orthophosphate_c | cytosol | 6.3.1.2 | mRNA:PAV01_REGINAg0051381 or mRNA:PAV03_REGINAg0163191 or mRNA:PAV05_REGINAg0261551 or mRNA:PAV01_REGINAg0020621 or mRNA:PAV01_REGINAg0051381 or mRNA:PAV05_REGINAg0261551 or mRNA:PAV03_REGINAg0163191 or mRNA:PAV01_REGINAg0020621 or mRNA:PAV01_REGINAg0020621 or mRNA:PAV03_REGINAg0163191 or mRNA:PAV05_REGINAg0261551 or mRNA:PAV01_REGINAg0051381 or mRNA:PAV03_REGINAg0163191 or mRNA:PAV01_REGINAg0051381 or mRNA:PAV05_REGINAg0261551 or mRNA:PAV01_REGINAg0020621 | -
glycosyl transferase family 28 protein | Undecaprenyl-diphospho-N-acetylmuramoyl-L-alanyl-D-glutamyl-meso-2,6-diaminopimeloyl-D-alanyl-D-alanine + UDP-N-acetyl-D-glucosamine => Undecaprenyl-diphospho-N-acetylmuramoyl-(N-acetylglucosamine)-L-alanyl-D-glutamyl-meso-2,6-diaminopimeloyl-D-alanyl-D-alanine + UDP | cytosol | 2.4.1.227 | mRNA:000567F_QUIVER_OBJg0463441 | -
glutamine synthetase, putative | ATP_c + Undecaprenyl-diphospho-N-acetylmuramoyl-(N-acetylglucosamine)-L-alanyl-D-glutamyl-meso-2,6-diaminopimeloyl-D-alanyl-D-alanine + NH3_c => Undecaprenyl-diphospho-N-acetylmuramoyl-(N-acetylglucosamine)-L-alanyl-D-glutaminyl-meso-2,6-diaminopimeloyl-D-alanyl-D-alanine + ADP_c + Orthophosphate_c | cytosol | 6.3.1.2 | mRNA:PAV01_REGINAg0051381 or mRNA:PAV03_REGINAg0163191 or mRNA:PAV05_REGINAg0261551 or mRNA:PAV01_REGINAg0020621 or mRNA:PAV01_REGINAg0051381 or mRNA:PAV05_REGINAg0261551 or mRNA:PAV03_REGINAg0163191 or mRNA:PAV01_REGINAg0020621 or mRNA:PAV01_REGINAg0020621 or mRNA:PAV03_REGINAg0163191 or mRNA:PAV05_REGINAg0261551 or mRNA:PAV01_REGINAg0051381 or mRNA:PAV03_REGINAg0163191 or mRNA:PAV01_REGINAg0051381 or mRNA:PAV05_REGINAg0261551 or mRNA:PAV01_REGINAg0020621 | -
glycosyl transferase family 28 protein | MurAc(oyl-L-Ala-D-gamma-Glu-L-Lys-D-Ala-D-Ala)-diphospho-undecaprenol + UDP-N-acetyl-D-glucosamine <=> Undecaprenyl-diphospho-N-acetylmuramoyl-(N-acetylglucosamine)-L-alanyl-gamma-D-glutamyl-L-lysyl-D-alanyl-D-alanine + UDP | cytosol | 2.4.1.227 | mRNA:000567F_QUIVER_OBJg0463441 | -
glutamine synthetase, putative | Undecaprenyl-diphospho-N-acetylmuramoyl-(N-acetylglucosamine)-L-alanyl-gamma-D-glutamyl-L-lysyl-D-alanyl-D-alanine + ATP_c + NH3_c => Undecaprenyl-diphospho-N-acetylmuramoyl-(N-acetylglucosamine)-L-alanyl-D-isoglutaminyl-L-lysyl-D-alanyl-D-alanine + ADP_c + Orthophosphate_c | cytosol | 6.3.1.2 | mRNA:PAV01_REGINAg0051381 or mRNA:PAV03_REGINAg0163191 or mRNA:PAV05_REGINAg0261551 or mRNA:PAV01_REGINAg0020621 or mRNA:PAV01_REGINAg0051381 or mRNA:PAV05_REGINAg0261551 or mRNA:PAV03_REGINAg0163191 or mRNA:PAV01_REGINAg0020621 or mRNA:PAV01_REGINAg0020621 or mRNA:PAV03_REGINAg0163191 or mRNA:PAV05_REGINAg0261551 or mRNA:PAV01_REGINAg0051381 or mRNA:PAV03_REGINAg0163191 or mRNA:PAV01_REGINAg0051381 or mRNA:PAV05_REGINAg0261551 or mRNA:PAV01_REGINAg0020621 | -

Genes: mRNA:000567F_QUIVER_OBJg0463441, mRNA:PAV01_REGINAg0051381, mRNA:PAV03_REGINAg0163191, mRNA:PAV05_REGINAg0261551, mRNA:PAV01_REGINAg0020621